Streptomycin biosynthesis in Corynebacterium humireducens NBRC 106098 = DSM 45392
Subsystem of KBase model GCF_000819445.1, a genome-scale metabolic model of Corynebacterium humireducens NBRC 106098 = DSM 45392. It holds 5 reactions and 4 genes.
The model file names no subsystems; reactions are grouped by the subsystem or pathway that their identifiers have in BiGG, VMH, KEGG or MetaCyc, so a group may be only a fragment of its pathway.

reaction | equation | compartment | EC | gene rule | PMID
dTTP:alpha-D-glucose-1-phosphate thymidylyltransferase | Glucose-1-phosphate + TTP <-> PPi + dTDPglucose | cytosol | 2.7.7.24 | B842_RS01245 | -
dTDPglucose 4,6-hydro-lyase | dTDPglucose -> H2O + dTDP-4-oxo-6-deoxy-D-glucose | cytosol | 4.2.1.46 | B842_RS01255 | -
dTDP-4-dehydro-6-deoxy-D-glucose 3,5-epimerase | dTDP-4-oxo-6-deoxy-D-glucose -> dTDP-4-oxo-L-rhamnose | cytosol | 5.1.3.13 | - | -
dTDP-6-deoxy-L-mannose:NADP+ 4-oxidoreductase | NADP + dTDP-rhamnose <-> NADPH + H+ + dTDP-4-oxo-L-rhamnose | cytosol | 1.1.1.133 | B842_RS01250 | -
1D-myo-Inositol 3-phosphate phosphohydrolase | H2O + Inositol 3-phosphate -> Phosphate + L-Inositol | cytosol | 3.1.3.25 | B842_RS07710 | -

Genes: B842_RS01255, B842_RS01245, B842_RS07710, B842_RS01250